# Carbon metabolism - Streptomyces alboniger
KEGG pathway salw01200
Organism: Streptomyces alboniger (Prokaryotes > Bacteria > Actinomycetota > Streptomyces)
Projected from a reference pathway through KEGG orthologs, so not all of it need apply to this organism.
Class: Pathway map

Carbon metabolism is the most basic aspect of life. This map presents an overall view of central carbon metabolism, where the number of carbons is shown for each compound denoted by a circle, excluding a cofactor (CoA, CoM, THF, or THMPT) that is replaced by an asterisk. The map contains carbon utilization pathways of glycolysis (map00010), pentose phosphate pathway (map00030), and citrate cycle (map00020), and six known carbon fixation pathways (map00710 and map00720) as well as some pathways of methane metabolism (map00680). The six carbon fixation pathways are: (1) reductive pentose phosphate cycle (Calvin cycle) in plants and cyanobacteria that perform oxygenic photosynthesis, (2) reductive citrate cycle in photosynthetic green sulfur bacteria and some chemolithoautotrophs, (3) 3-hydroxypropionate bi-cycle in photosynthetic green nonsulfur bacteria, two variants of 4-hydroxybutyrate pathways in Crenarchaeota called (4) hydroxypropionate-hydroxybutyrate cycle and (5) dicarboxylate-hydroxybutyrate cycle, and (6) reductive acetyl-CoA pathway in methanogenic bacteria.

Pentose phosphate pathway (Pentose phosphate cycle) (module M00004, complete in this genome):
Step 1: beta-D-Glucose 6-phosphate => D-Glucono-1,5-lactone 6-phosphate. beta-D-Glucose 6-phosphate + NADP+ <=> D-Glucono-1,5-lactone 6-phosphate + NADPH + H+ (R02736, EC 1.1.1.363, 1.1.1.49). Catalysed by glucose-6-phosphate 1-dehydrogenase: CP975_08215, CP975_26095. Alternatively: beta-D-Glucose 6-phosphate + NAD+ <=> D-Glucono-1,5-lactone 6-phosphate + NADH + H+ (R10907, EC 1.1.1.363). Catalysed by glucose-6-phosphate 1-dehydrogenase: CP975_08215, CP975_26095.
Step 2: D-Glucono-1,5-lactone 6-phosphate => 6-Phospho-D-gluconate. D-Glucono-1,5-lactone 6-phosphate + H2O <=> 6-Phospho-D-gluconate (R02035, EC 3.1.1.31). Catalysed by 6-phosphogluconolactonase: pgl (CP975_08225); 6-phosphogluconolactonase: CP975_32890.
Step 3: 6-Phospho-D-gluconate => D-Ribulose 5-phosphate. 6-Phospho-D-gluconate + NADP+ <=> D-Ribulose 5-phosphate + CO2 + NADPH + H+ (R01528, EC 1.1.1.44). Catalysed by 6-phosphogluconate dehydrogenase: gnd (CP975_17715), gnd (CP975_26110). Alternatively: 6-Phospho-D-gluconate + NAD+ <=> D-Ribulose 5-phosphate + CO2 + NADH + H+ (R10221, EC 1.1.1.343). Catalysed by 6-phosphogluconate dehydrogenase: gnd.
Step 4: D-Ribulose 5-phosphate <=> D-Xylulose 5-phosphate (R01529, EC 5.1.3.1). Catalysed by ribulose-phosphate 3-epimerase: rpe (CP975_05445).
Step 5: From the product of step 3: D-Ribulose 5-phosphate <=> D-Ribose 5-phosphate. D-Ribose 5-phosphate <=> D-Ribulose 5-phosphate (R01056, EC 5.3.1.6). Catalysed by ribose 5-phosphate isomerase B: CP975_11950.
Step 6: D-Ribose 5-phosphate + D-Xylulose 5-phosphate <=> Sedoheptulose 7-phosphate + D-Glyceraldehyde 3-phosphate. Sedoheptulose 7-phosphate + D-Glyceraldehyde 3-phosphate <=> D-Ribose 5-phosphate + D-Xylulose 5-phosphate (R01641, EC 2.2.1.1). Catalysed by transketolase: CP975_08205, CP975_26085, CP975_30230, CP975_34105, CP975_34110.
Step 7: Sedoheptulose 7-phosphate + D-Glyceraldehyde 3-phosphate <=> D-Erythrose 4-phosphate + D-Fructose 6-phosphate (R08575, EC 2.2.1.2). Catalysed by transaldolase: tal (CP975_08210), tal (CP975_26090).
Step 8: D-Erythrose 4-phosphate + D-Xylulose 5-phosphate <=> D-Fructose 6-phosphate + D-Glyceraldehyde 3-phosphate. D-Fructose 6-phosphate + D-Glyceraldehyde 3-phosphate <=> D-Erythrose 4-phosphate + D-Xylulose 5-phosphate (R01067, EC 2.2.1.1). Catalysed by transketolase: CP975_08205, CP975_26085, CP975_30230, CP975_34105, CP975_34110.
Step 9: D-Fructose 6-phosphate <=> alpha-D-Glucose 6-phosphate. alpha-D-Glucose 6-phosphate <=> D-Fructose 6-phosphate (R13199, EC 5.3.1.9). Catalysed by glucose-6-phosphate isomerase: CP975_08235, CP975_26105.
Step 10: alpha-D-Glucose 6-phosphate <=> beta-D-Glucose 6-phosphate (R02739, EC 5.3.1.9). Catalysed by glucose-6-phosphate isomerase: CP975_08235, CP975_26105.

Glycolysis (Embden-Meyerhof pathway), glucose => pyruvate (module M00001, complete in this genome):
Step 1: alpha-D-Glucose => alpha-D-Glucose 6-phosphate. ATP + alpha-D-Glucose <=> ADP + alpha-D-Glucose 6-phosphate (R01786, EC 2.7.1.2). Catalysed by glucokinase: CP975_04120, CP975_09350, CP975_15880, CP975_29430. Alternatively: Polyphosphate + alpha-D-Glucose <=> Polyphosphate + alpha-D-Glucose 6-phosphate (R02189, EC 2.7.1.63). Catalysed by polyphosphate glucokinase: CP975_22640.
Step 2: alpha-D-Glucose 6-phosphate <=> D-Fructose 6-phosphate. Reaction R13199 (CP975_08235, CP975_26105), as in step 9 of module M00004.
Step 3: D-Fructose 6-phosphate => D-Fructose 1,6-bisphosphate. ATP + D-Fructose 6-phosphate <=> ADP + D-Fructose 1,6-bisphosphate (R00756, EC 2.7.1.11). Catalysed by ATP-dependent phosphofructokinase / diphosphate-dependent phosphofructokinase: CP975_01640, CP975_09315, CP975_24825.
Step 4: D-Fructose 1,6-bisphosphate <=> Glycerone phosphate + D-Glyceraldehyde 3-phosphate (R01068, EC 4.1.2.13). Catalysed by fructose-bisphosphate aldolase, class II: CP975_15895, CP975_18560.
Step 5: Glycerone phosphate <=> D-Glyceraldehyde 3-phosphate. D-Glyceraldehyde 3-phosphate <=> Glycerone phosphate (R01015, EC 5.3.1.1). Catalysed by triosephosphate isomerase (TIM): CP975_08250.
Step 6: D-Glyceraldehyde 3-phosphate <=> 3-Phospho-D-glyceroyl phosphate. D-Glyceraldehyde 3-phosphate + Orthophosphate + NAD+ <=> 3-Phospho-D-glyceroyl phosphate + NADH + H+ (R01061, EC 1.2.1.12). Catalysed by glyceraldehyde 3-phosphate dehydrogenase (phosphorylating): gap (CP975_03000), gap (CP975_08260), CP975_31050.
Step 7: 3-Phospho-D-glyceroyl phosphate <=> 3-Phospho-D-glycerate. ATP + 3-Phospho-D-glycerate <=> ADP + 3-Phospho-D-glyceroyl phosphate (R01512, EC 2.7.2.3). Catalysed by phosphoglycerate kinase: pgk (CP975_08255).
Step 8: 3-Phospho-D-glycerate <=> 2-Phospho-D-glycerate. 2-Phospho-D-glycerate <=> 3-Phospho-D-glycerate (R01518, EC 5.4.2.11). Catalysed by 2,3-bisphosphoglycerate-dependent phosphoglycerate mutase: CP975_16175; 2,3-bisphosphoglycerate-dependent phosphoglycerate mutase: CP975_02245.
Step 9: 2-Phospho-D-glycerate <=> Phosphoenolpyruvate. 2-Phospho-D-glycerate <=> Phosphoenolpyruvate + H2O (R00658, EC 4.2.1.11). Catalysed by enolase 1/2/3: CP975_14245.
Step 10: Phosphoenolpyruvate => Pyruvate. ATP + Pyruvate <=> ADP + Phosphoenolpyruvate (R00200, EC 2.7.1.40). Catalysed by pyruvate kinase: pyk (CP975_08690), pyk (CP975_24810).

Citrate cycle (TCA cycle, Krebs cycle) (module M00009, complete in this genome):
Step 1: Acetyl-CoA + Oxaloacetate <=> Citrate. Citrate + CoA <=> Acetyl-CoA + H2O + Oxaloacetate (R00351, EC 2.3.3.1). Catalysed by citrate synthase: CP975_11000, CP975_12340, CP975_15360, CP975_26910, CP975_26915.
Step 2: Citrate => Isocitrate. Citrate <=> cis-Aconitate + H2O (R01325, EC 4.2.1.3). Catalysed by aconitate hydratase A / 2-methylisocitrate dehydratase: acnA (CP975_10995), acnA (CP975_27845). Then: Isocitrate <=> cis-Aconitate + H2O (R01900, EC 4.2.1.3). Catalysed by aconitate hydratase A / 2-methylisocitrate dehydratase: acnA. Alternatively: Citrate <=> Isocitrate (R01324, EC 4.2.1.3). Catalysed by aconitate hydratase A / 2-methylisocitrate dehydratase: acnA.
Step 3: Isocitrate => 2-Oxoglutarate. Isocitrate + NADP+ <=> Oxalosuccinate + NADPH + H+ (R01899, EC 1.1.1.42). Catalysed by isocitrate dehydrogenase: CP975_06055. Then: Oxalosuccinate <=> 2-Oxoglutarate + CO2 (R00268, EC 1.1.1.42). Catalysed by isocitrate dehydrogenase: CP975_06055. Alternatively: Isocitrate + NADP+ <=> 2-Oxoglutarate + CO2 + NADPH + H+ (R00267, EC 1.1.1.42). Catalysed by isocitrate dehydrogenase: CP975_06055.
Step 4: 2-Oxoglutarate + Enzyme N6-(lipoyl)lysine => [Dihydrolipoyllysine-residue succinyltransferase] S-succinyldihydrolipoyllysine. 2-Oxoglutarate + Thiamin diphosphate <=> 3-Carboxy-1-hydroxypropyl-ThPP + CO2 (R00621, EC 1.2.4.2). Catalysed by multifunctional 2-oxoglutarate metabolism enzyme: CP975_24170. Then: 3-Carboxy-1-hydroxypropyl-ThPP + Enzyme N6-(lipoyl)lysine <=> [Dihydrolipoyllysine-residue succinyltransferase] S-succinyldihydrolipoyllysine + Thiamin diphosphate (R03316, EC 1.2.4.2). Catalysed by multifunctional 2-oxoglutarate metabolism enzyme: CP975_24170. Alternatively: 2-Oxoglutarate + Enzyme N6-(lipoyl)lysine <=> [Dihydrolipoyllysine-residue succinyltransferase] S-succinyldihydrolipoyllysine + CO2 (R01700, EC 1.2.4.2). Catalysed by multifunctional 2-oxoglutarate metabolism enzyme: CP975_24170.
Step 5: [Dihydrolipoyllysine-residue succinyltransferase] S-succinyldihydrolipoyllysine => Succinyl-CoA + Enzyme N6-(dihydrolipoyl)lysine. Succinyl-CoA + Enzyme N6-(dihydrolipoyl)lysine <=> CoA + [Dihydrolipoyllysine-residue succinyltransferase] S-succinyldihydrolipoyllysine (R02570, EC 2.3.1.61). Catalysed by multifunctional 2-oxoglutarate metabolism enzyme: CP975_24170.
Step 6: Enzyme N6-(dihydrolipoyl)lysine => Enzyme N6-(lipoyl)lysine. Enzyme N6-(dihydrolipoyl)lysine + NAD+ <=> Enzyme N6-(lipoyl)lysine + NADH + H+ (R07618, EC 1.8.1.4). Catalysed by dihydrolipoyl dehydrogenase: lpdA (CP975_00730), lpdA (CP975_01530), lpdA (CP975_09595).
  Alternative to steps 4-5: 2-Oxoglutarate <=> Succinyl-CoA. 2 Reduced ferredoxin + Succinyl-CoA + CO2 + 2 H+ <=> 2 Oxidized ferredoxin + 2-Oxoglutarate + CoA (R01197, EC 1.2.7.11, 1.2.7.3). Catalysed by 2-oxoglutarate/2-oxoacid ferredoxin oxidoreductase subunit alpha: CP975_20675; 2-oxoglutarate/2-oxoacid ferredoxin oxidoreductase subunit beta: CP975_20670.
Step 7: Succinyl-CoA <=> Succinate. ATP + Succinate + CoA <=> ADP + Orthophosphate + Succinyl-CoA (R00405, EC 6.2.1.5). Catalysed by succinyl-CoA synthetase alpha subunit: sucD (CP975_21510); succinyl-CoA synthetase beta subunit: CP975_21505.
Step 8: Succinate <=> Fumarate. Quinone + Succinate <=> Hydroquinone + Fumarate (R02164, EC 1.3.5.1). Catalysed by succinate dehydrogenase flavoprotein subunit: CP975_21740, CP975_23105, CP975_31945; succinate dehydrogenase iron-sulfur subunit: CP975_21735, CP975_23100, CP975_31950; succinate dehydrogenase cytochrome b subunit: sdhC (CP975_21750), CP975_31940; succinate dehydrogenase membrane anchor subunit: CP975_21745.
Step 9: Fumarate <=> (S)-Malate. (S)-Malate <=> Fumarate + H2O (R01082, EC 4.2.1.2). Catalysed by fumarate hydratase, class I: CP975_22590; fumarate hydratase, class II: CP975_22580.
Step 10: (S)-Malate <=> Oxaloacetate. (S)-Malate + NAD+ <=> Oxaloacetate + NADH + H+ (R00342, EC 1.1.1.37). Catalysed by malate dehydrogenase: CP975_21570.

Glycine cleavage system (module M00621, complete in this genome):
Step 1: Glycine + Lipoylprotein <=> [Protein]-S8-aminomethyldihydrolipoyllysine + CO2 (R03425, EC 1.4.4.2). Catalysed by glycine cleavage system P protein (glycine dehydrogenase): gcvP (CP975_04925).
Step 2: [Protein]-S8-aminomethyldihydrolipoyllysine + Tetrahydrofolate <=> Dihydrolipoylprotein + 5,10-Methylenetetrahydrofolate + Ammonia (R04125, EC 2.1.2.10). Catalysed by glycine cleavage system T protein (aminomethyltransferase): gcvT (CP975_25080).
Step 3: Dihydrolipoylprotein => Lipoylprotein. Dihydrolipoylprotein + NAD+ <=> Lipoylprotein + NADH + H+ (R03815, EC 1.8.1.4). Catalysed by dihydrolipoyl dehydrogenase: lpdA.
Step 4: From the substrate of step 2: Glycine + Tetrahydrofolate => Ammonia + 5,10-Methylenetetrahydrofolate. Glycine + Tetrahydrofolate + NAD+ <=> 5,10-Methylenetetrahydrofolate + Ammonia + CO2 + NADH + H+ (R01221, EC 1.4.1.27). Catalysed by glycine cleavage system P protein (glycine dehydrogenase): gcvP; dihydrolipoyl dehydrogenase: lpdA; glycine cleavage system T protein (aminomethyltransferase): gcvT; glycine cleavage system H protein: gcvH (CP975_25075).

Serine biosynthesis, glycerate-3P => serine (module M00020, complete in this genome):
Step 1: 3-Phospho-D-glycerate => 3-Phosphonooxypyruvate. 3-Phospho-D-glycerate + NAD+ <=> 3-Phosphonooxypyruvate + NADH + H+ (R01513, EC 1.1.1.95). Catalysed by D-3-phosphoglycerate dehydrogenase / 2-oxoglutarate reductase: CP975_25325.
Step 2: 3-Phosphonooxypyruvate => O-Phospho-L-serine. O-Phospho-L-serine + 2-Oxoglutarate <=> 3-Phosphonooxypyruvate + L-Glutamate (R04173, EC 2.6.1.52). Catalysed by phosphoserine aminotransferase: serC (CP975_15445).
Step 3: O-Phospho-L-serine => L-Serine. O-Phospho-L-serine + H2O <=> L-Serine + Orthophosphate (R00582, EC 3.1.3.3). Catalysed by phosphoserine phosphatase: serB (CP975_07545), CP975_17480.

Propanoyl-CoA metabolism, propanoyl-CoA => succinyl-CoA (module M00741, complete in this genome):
Step 1: Propanoyl-CoA => (S)-Methylmalonyl-CoA. ATP + Propanoyl-CoA + HCO3- <=> ADP + Orthophosphate + (S)-Methylmalonyl-CoA (R01859, EC 6.4.1.3). Catalysed by propionyl-CoA carboxylase beta subunit: CP975_27375; acetyl-CoA/propionyl-CoA/long-chain acyl-CoA carboxylase, biotin carboxylase, biotin carboxyl carrier protein: CP975_22080, CP975_27385; propionyl-CoA/long-chain acyl-CoA carboxylase carboxyl transferase subunit: CP975_22100; acyl-CoA carboxylase epsilon subunit: CP975_22095.
Step 2: (S)-Methylmalonyl-CoA => (R)-Methylmalonyl-CoA. (R)-Methylmalonyl-CoA <=> (S)-Methylmalonyl-CoA (R02765, EC 5.1.99.1). Catalysed by methylmalonyl-CoA/ethylmalonyl-CoA epimerase: mce (CP975_24660).
Step 3: (R)-Methylmalonyl-CoA <=> Succinyl-CoA (R00833, EC 5.4.99.2). Catalysed by methylmalonyl-CoA mutase: CP975_01910, CP975_01915; methylmalonyl-CoA mutase, N-terminal domain: CP975_21825.

Phosphate acetyltransferase-acetate kinase pathway, acetyl-CoA => acetate (module M00579, complete in this genome):
Step 1: Acetyl-CoA <=> Acetyl phosphate. Acetyl-CoA + Orthophosphate <=> CoA + Acetyl phosphate (R00230, EC 2.3.1.8). Catalysed by phosphate acetyltransferase: CP975_24820.
Step 2: Acetyl phosphate <=> Acetate. ATP + Acetate <=> ADP + Acetyl phosphate (R00315, EC 2.7.2.1). Catalysed by acetate kinase: CP975_24815.

Reductive pentose phosphate cycle (Calvin cycle) (module M00165, partly present):
Step 1: CO2 + D-Ribulose 1,5-bisphosphate => 3-Phospho-D-glycerate. Reaction R00024. No gene is listed for this step.
Step 2: 3-Phospho-D-glycerate <=> 3-Phospho-D-glyceroyl phosphate. Reaction R01512 (pgk), as in step 7 of module M00001.
Step 3: 3-Phospho-D-glyceroyl phosphate <=> D-Glyceraldehyde 3-phosphate. Reaction R01061 (gap, CP975_31050), as in step 6 of module M00001.
Step 4: D-Glyceraldehyde 3-phosphate <=> Glycerone phosphate. Reaction R01015 (CP975_08250), as in step 5 of module M00001.
Step 5: D-Glyceraldehyde 3-phosphate + Glycerone phosphate <=> D-Fructose 1,6-bisphosphate. Reaction R01068 (CP975_15895, CP975_18560), as in step 4 of module M00001.
Step 6: D-Fructose 1,6-bisphosphate => D-Fructose 6-phosphate. D-Fructose 1,6-bisphosphate + H2O <=> D-Fructose 6-phosphate + Orthophosphate (R00762, EC 3.1.3.11). Catalysed by fructose-1,6-bisphosphatase II: glpX (CP975_22605).
Step 7: D-Fructose 6-phosphate + D-Glyceraldehyde 3-phosphate <=> D-Erythrose 4-phosphate + D-Xylulose 5-phosphate. Reaction R01067 (CP975_08205, CP975_26085, CP975_30230, CP975_34105, CP975_34110), as in step 8 of module M00004.
Step 8: D-Erythrose 4-phosphate + Glycerone phosphate => Sedoheptulose 1,7-bisphosphate. Sedoheptulose 1,7-bisphosphate <=> Glycerone phosphate + D-Erythrose 4-phosphate (R01829, EC 4.1.2.13). Catalysed by fructose-bisphosphate aldolase, class II: CP975_15895, CP975_18560.
Step 9: From the product of step 7: D-Erythrose 4-phosphate + D-Fructose 6-phosphate <=> Sedoheptulose 7-phosphate + D-Glyceraldehyde 3-phosphate. Reaction R08575 (tal), as in step 7 of module M00004.
Step 10: From the product of step 8: Sedoheptulose 1,7-bisphosphate => Sedoheptulose 7-phosphate. Reaction R01845. No gene is listed for this step.
Step 11: Sedoheptulose 7-phosphate + D-Glyceraldehyde 3-phosphate <=> D-Ribose 5-phosphate + D-Xylulose 5-phosphate. Reaction R01641 (CP975_08205, CP975_26085, CP975_30230, CP975_34105, CP975_34110), as in step 6 of module M00004.
Step 12: D-Ribose 5-phosphate <=> D-Ribulose 5-phosphate. Reaction R01056 (CP975_11950), as in step 5 of module M00004.
Step 13: From the product of step 11: D-Xylulose 5-phosphate <=> D-Ribulose 5-phosphate. Reaction R01529 (rpe), as in step 4 of module M00004.
Step 14: D-Ribulose 5-phosphate => D-Ribulose 1,5-bisphosphate. Reaction R01523. No gene is listed for this step.

Reductive citrate cycle (Arnon-Buchanan cycle) (module M00173, partly present):
Step 1: Acetyl-CoA <=> Pyruvate. 2 Reduced ferredoxin + Acetyl-CoA + CO2 + 2 H+ <=> 2 Oxidized ferredoxin + Pyruvate + CoA (R01196, EC 1.2.7.11). Catalysed by 2-oxoglutarate/2-oxoacid ferredoxin oxidoreductase subunit alpha: CP975_20675; 2-oxoglutarate/2-oxoacid ferredoxin oxidoreductase subunit beta: CP975_20670.
Step 2: Pyruvate => Phosphoenolpyruvate. ATP + Pyruvate + Orthophosphate <=> AMP + Phosphoenolpyruvate + Diphosphate (R00206, EC 2.7.9.1). Catalysed by pyruvate, orthophosphate dikinase: CP975_11210.
Step 3: Phosphoenolpyruvate => Oxaloacetate. Orthophosphate + Oxaloacetate <=> H2O + Phosphoenolpyruvate + CO2 (R00345, EC 4.1.1.31). Catalysed by phosphoenolpyruvate carboxylase: CP975_14390.
Step 4: Oxaloacetate <=> (S)-Malate. Reaction R00342 (CP975_21570), as in step 10 of module M00009.
Step 5: (S)-Malate <=> Fumarate. Reaction R01082 (CP975_22590, CP975_22580), as in step 9 of module M00009.
Step 6: Fumarate <=> Succinate. Reaction R02164 (CP975_21740, CP975_23105, CP975_31945, CP975_21735, CP975_23100, CP975_31950, sdhC, CP975_31940, CP975_21745), as in step 8 of module M00009.
Step 7: Succinate <=> Succinyl-CoA. Reaction R00405 (sucD, CP975_21505), as in step 7 of module M00009.
Step 8: Succinyl-CoA <=> 2-Oxoglutarate. Reaction R01197 (CP975_20675, CP975_20670), as in the alternative to steps 4-5 of module M00009.
Step 9: 2-Oxoglutarate <=> Isocitrate. Reaction R00267 (CP975_06055), as in step 3 of module M00009.
Step 10: Isocitrate => cis-Aconitate. Reaction R01900 (acnA), as in step 2 of module M00009.
Step 11: cis-Aconitate => Citrate. Reaction R01325 (acnA), as in step 2 of module M00009.
Step 12: Citrate => (3S)-Citryl-CoA. Reaction R01322. No gene is listed for this step.
Step 13: (3S)-Citryl-CoA => Oxaloacetate + Acetyl-CoA. Reaction R00354. No gene is listed for this step.

Semi-phosphorylative Entner-Doudoroff pathway, gluconate => glycerate-3P (module M00308, partly present):
Step 1: D-Gluconic acid => 2-Dehydro-3-deoxy-D-gluconate. Reaction R01538. No gene is listed for this step.
Step 2: 2-Dehydro-3-deoxy-D-gluconate => 2-Dehydro-3-deoxy-6-phospho-D-gluconate. ATP + 2-Dehydro-3-deoxy-D-gluconate <=> ADP + 2-Dehydro-3-deoxy-6-phospho-D-gluconate (R01541, EC 2.7.1.45). Catalysed by 2-dehydro-3-deoxygluconokinase: CP975_22395.
Step 3: 2-Dehydro-3-deoxy-6-phospho-D-gluconate <=> D-Glyceraldehyde 3-phosphate + Pyruvate (R05605, EC 4.1.2.14). Catalysed by 2-dehydro-3-deoxyphosphogluconate aldolase / (4S)-4-hydroxy-2-oxoglutarate aldolase: eda (CP975_10290).
Step 4: D-Glyceraldehyde 3-phosphate <=> 3-Phospho-D-glyceroyl phosphate. Reaction R01061 (gap, CP975_31050), as in step 6 of module M00001.
Step 5: 3-Phospho-D-glyceroyl phosphate <=> 3-Phospho-D-glycerate. Reaction R01512 (pgk), as in step 7 of module M00001.

Further reactions:
  Acetyl-CoA => Malonyl-CoA. ATP + Acetyl-CoA + HCO3- <=> ADP + Orthophosphate + Malonyl-CoA (R00742, EC 6.4.1.2). Catalysed by acetyl-CoA/propionyl-CoA/long-chain acyl-CoA carboxylase, biotin carboxylase, biotin carboxyl carrier protein: CP975_22080, CP975_27385.
  3-Hydroxypropionyl-CoA => Propenoyl-CoA. 3-Hydroxypropionyl-CoA <=> Propenoyl-CoA + H2O (R03045, EC 4.2.1.17). Catalysed by 3-hydroxyacyl-CoA dehydrogenase / enoyl-CoA hydratase / 3-hydroxybutyryl-CoA epimerase: CP975_31080.
  Crotonoyl-CoA <=> (S)-3-Hydroxybutanoyl-CoA. (S)-3-Hydroxybutanoyl-CoA <=> Crotonoyl-CoA + H2O (R03026, EC 4.2.1.17). Catalysed by 3-hydroxyacyl-CoA dehydrogenase / enoyl-CoA hydratase / 3-hydroxybutyryl-CoA epimerase: CP975_31080.
  (S)-3-Hydroxybutanoyl-CoA <=> Acetoacetyl-CoA. (S)-3-Hydroxybutanoyl-CoA + NAD+ <=> Acetoacetyl-CoA + NADH + H+ (R01975, EC 1.1.1.35). Catalysed by 3-hydroxyacyl-CoA dehydrogenase / enoyl-CoA hydratase / 3-hydroxybutyryl-CoA epimerase: CP975_31080.
  Acetoacetyl-CoA <=> Acetyl-CoA. 2 Acetyl-CoA <=> CoA + Acetoacetyl-CoA (R00238, EC 2.3.1.9). Catalysed by acetyl-CoA C-acetyltransferase: CP975_14155, CP975_24665, CP975_31075, CP975_32740.
  (2S)-Ethylmalonyl-CoA <=> (2R)-Ethylmalonyl-CoA (R09979, EC 5.1.99.1). Catalysed by methylmalonyl-CoA/ethylmalonyl-CoA epimerase: mce.
  (2R)-Ethylmalonyl-CoA <=> (2S)-Methylsuccinyl-CoA (R09292, EC 5.4.99.63). Catalysed by ethylmalonyl-CoA mutase: CP975_29940.
  Hydrogen peroxide => Oxygen. 2 Hydrogen peroxide <=> Oxygen + 2 H2O (R00009, EC 1.11.1.6). Catalysed by catalase: CP975_23710, CP975_28805, CP975_29030, CP975_33225.
  Glycine => L-Serine. 5,10-Methylenetetrahydrofolate + Glycine + H2O <=> Tetrahydrofolate + L-Serine (R00945, EC 2.1.2.1). Catalysed by glycine hydroxymethyltransferase: CP975_21655, CP975_24490, CP975_25070.
  (S)-Malate <=> Pyruvate. (S)-Malate + NAD+ <=> Pyruvate + CO2 + NADH + H+ (R00214, EC 1.1.1.38). Catalysed by malate dehydrogenase (oxaloacetate-decarboxylating): CP975_07105, CP975_13330, CP975_24130.
  Acetate => Acetyl-CoA. ATP + Acetate + CoA <=> AMP + Diphosphate + Acetyl-CoA (R00235, EC 6.2.1.1). Catalysed by acetyl-CoA synthetase: acs (CP975_19285).
  10-Formyltetrahydrofolate => 5,10-Methenyltetrahydrofolate. 5,10-Methenyltetrahydrofolate + H2O <=> 10-Formyltetrahydrofolate + H+ (R01655, EC 3.5.4.9). Catalysed by methylenetetrahydrofolate dehydrogenase (NADP+) / methenyltetrahydrofolate cyclohydrolase: CP975_21545.
  5,10-Methenyltetrahydrofolate => 5,10-Methylenetetrahydrofolate. 5,10-Methylenetetrahydrofolate + NADP+ <=> 5,10-Methenyltetrahydrofolate + NADPH (R01220, EC 1.5.1.5). Catalysed by methylenetetrahydrofolate dehydrogenase (NADP+) / methenyltetrahydrofolate cyclohydrolase: CP975_21545.
  5,10-Methylenetetrahydrofolate => 5-Methyltetrahydrofolate. 5-Methyltetrahydrofolate + NAD+ <=> 5,10-Methylenetetrahydrofolate + NADH + H+ (R07168, EC 1.5.1.54). Catalysed by methylenetetrahydrofolate reductase (NADH): metF (CP975_09220).
  3-Oxopropanoate => Acetyl-CoA. 3-Oxopropanoate + CoA + NAD+ <=> Acetyl-CoA + CO2 + NADH + H+ (R00705, EC 1.2.1.18, 1.2.1.27). Catalysed by malonate-semialdehyde dehydrogenase (acetylating) / methylmalonate-semialdehyde dehydrogenase: mmsA (CP975_12295).
  3-Oxopropanoate => Acetyl-CoA. 3-Oxopropanoate + CoA + NADP+ <=> Acetyl-CoA + CO2 + NADPH + H+ (R00706, EC 1.2.1.18). Catalysed by malonate-semialdehyde dehydrogenase (acetylating) / methylmalonate-semialdehyde dehydrogenase: mmsA.
  O-Acetyl-L-serine + Hydrogen sulfide => L-Cysteine. O-Acetyl-L-serine + Hydrogen sulfide <=> L-Cysteine + Acetate (R00897, EC 2.5.1.47). Catalysed by cysteine synthase: cysK (CP975_27460).
  D-Ribose 5-phosphate <=> 5-Phospho-alpha-D-ribose 1-diphosphate. ATP + D-Ribose 5-phosphate <=> AMP + 5-Phospho-alpha-D-ribose 1-diphosphate (R01049, EC 2.7.6.1). Catalysed by ribose-phosphate pyrophosphokinase: CP975_14375.
  (Z)-But-2-ene-1,2,3-tricarboxylate <=> (2S,3R)-3-Hydroxybutane-1,2,3-tricarboxylate. (2S,3R)-3-Hydroxybutane-1,2,3-tricarboxylate <=> (Z)-But-2-ene-1,2,3-tricarboxylate + H2O (R04425, EC 4.2.1.99). Catalysed by aconitate hydratase A / 2-methylisocitrate dehydratase: acnA.
  (S)-Malate <=> Acetyl-CoA + Glyoxylate. (S)-Malate + CoA <=> Acetyl-CoA + H2O + Glyoxylate (R00472, EC 2.3.3.9). Catalysed by malate synthase: CP975_29330.
  Pyruvate => Acetyl-CoA. Pyruvate + CoA + NAD+ <=> Acetyl-CoA + CO2 + NADH + H+ (R00209, EC 1.2.1.104). Catalysed by pyruvate dehydrogenase E1 component: aceE (CP975_09610), aceE (CP975_10640); dihydrolipoyl dehydrogenase: lpdA; pyruvate dehydrogenase E2 component (dihydrolipoyllysine-residue acetyltransferase): sucB (CP975_09600).
  Crotonoyl-CoA => Butanoyl-CoA. Butanoyl-CoA + NADP+ <=> Crotonoyl-CoA + NADPH + H+ (R09738, EC 1.3.1.86). Catalysed by crotonyl-CoA reductase: ccrA (CP975_29945).
  (S)-3-Hydroxybutanoyl-CoA <=> Acetoacetyl-CoA. (S)-3-Hydroxybutanoyl-CoA + NADP+ <=> Acetoacetyl-CoA + NADPH + H+ (R01976, EC 1.1.1.157). Catalysed by 3-hydroxybutyryl-CoA dehydrogenase: CP975_06110, CP975_18005, CP975_24590, CP975_29955, CP975_33900.
  2-Oxoglutarate => Succinyl-CoA. 2-Oxoglutarate + CoA + NAD+ <=> Succinyl-CoA + CO2 + NADH + H+ (R08549, EC 1.2.1.105). Catalysed by dihydrolipoyl dehydrogenase: lpdA; multifunctional 2-oxoglutarate metabolism enzyme: CP975_24170.
  alpha-D-Glucose 6-phosphate <=> beta-D-Fructose 6-phosphate (R02740, EC 5.3.1.9). Catalysed by glucose-6-phosphate isomerase: CP975_08235, CP975_26105.
  L-Serine => Ammonia + Pyruvate. L-Serine <=> Pyruvate + Ammonia (R00220, EC 4.3.1.17, 4.3.1.19). Catalysed by L-serine dehydratase: CP975_25065; threonine dehydratase: CP975_22230.
  D-Gluconic acid => 6-Phospho-D-gluconate. ATP + D-Gluconic acid <=> ADP + 6-Phospho-D-gluconate (R01737, EC 2.7.1.12). Catalysed by gluconokinase: CP975_06695.
  Formaldehyde => Formate. S-(Hydroxymethyl)glutathione + NAD+ <=> S-Formylglutathione + NADH + H+ (R06983, EC 1.1.1.284). Catalysed by S-(hydroxymethyl)glutathione dehydrogenase / alcohol dehydrogenase: CP975_06870, CP975_10325.
  Links beta-D-Glucose and D-Glucono-1,5-lactone. beta-D-Glucose + NAD+ <=> D-Glucono-1,5-lactone + NADH + H+ (R01520, EC 1.1.1.47). Catalysed by glucose 1-dehydrogenase: CP975_19430.
  D-Glucono-1,5-lactone => D-Gluconic acid. D-Glucono-1,5-lactone + H2O <=> D-Gluconic acid (R01519, EC 3.1.1.17). Catalysed by gluconolactonase: CP975_31015.
  Links beta-D-Glucose and D-Glucono-1,5-lactone. beta-D-Glucose + NADP+ <=> D-Glucono-1,5-lactone + NADPH + H+ (R01521, EC 1.1.1.47). Catalysed by glucose 1-dehydrogenase: CP975_19430.

Other genes on the map:
  CP975_31690: theronine dehydrogenase [K22969; EC 1.1.1.47]

Modules complete in this genome:
  Serine biosynthesis, glycerate-3P => serine (M00020)
  Citrate cycle, first carbon oxidation, oxaloacetate => 2-oxoglutarate (M00010)
  Citrate cycle, second carbon oxidation, 2-oxoglutarate => oxaloacetate (M00011)
  Glycolysis, core module involving three-carbon compounds (M00002)
  Pentose phosphate pathway (Pentose phosphate cycle) (M00004)
  PRPP biosynthesis, ribose-5P => PRPP (M00005)
  Pentose phosphate pathway, oxidative phase, glucose-6P => ribulose-5P (M00006)
  Glycolysis (Embden-Meyerhof pathway), glucose => pyruvate (M00001)
  Pentose phosphate pathway, non-oxidative phase, fructose-6P => ribose-5P (M00007)
  Citrate cycle (TCA cycle, Krebs cycle) (M00009)
  Propanoyl-CoA metabolism, propanoyl-CoA => succinyl-CoA (M00741)
  Glycine cleavage system (M00621)
  Phosphate acetyltransferase-acetate kinase pathway, acetyl-CoA => acetate (M00579)
  CAM (Crassulacean acid metabolism), dark (M00168)
  Pyruvate oxidation, pyruvate => acetyl-CoA (M00307)
